bin95.mdl (vicru93/Community-scale-metabolic-modelling-in-AD): Nitrogen metabolism
Organism: an organism or community that the file does not name
3 reactions.
The model file names no subsystems; reactions are grouped by the subsystem or pathway that their identifiers have in BiGG, VMH, KEGG or MetaCyc, so a group may be only a fragment of its pathway.

reaction | equation | compartment | EC | gene rule | PMID
carbamate hydro-lyase | 2 H+ + Carbamate -> CO2 + NH3 | cytosol | 4.2.1.104, 3.5.1.110 | - | -
carbonate hydro-lyase (carbon-dioxide-forming) | H2O + CO2 -> H2CO3 + H+ | cytosol | 4.2.1.1 | - | -
Allantoin amidohydrolase | H2O + Allantoin -> Allantoate | cytosol | 3.5.2.5 | - | -